Phenylalanine, tyrosine and tryptophan biosynthesis in Gardnerella vaginalis 55152
Subsystem of 698955.3 (emmamglass/Gardnerella_Pangenome), a genome-scale metabolic model of Gardnerella vaginalis 55152. It holds 12 reactions and 13 genes.
The model file names no subsystems; reactions are grouped by the subsystem or pathway that their identifiers have in BiGG, VMH, KEGG or MetaCyc, so a group may be only a fragment of its pathway.
The model names genes by KEGG entries, such as gvg:HMPREF0421_21086. These are probably homologs, not this organism's own genes.

reaction | equation | compartment | EC | gene rule | PMID
ATP:shikimate 3-phosphotransferase | Shikimate + ATP <-> 3-phosphoshikimate + ADP + H+ | cytosol | 2.7.1.71 | gvg:HMPREF0421_21086 | -
3-Phosphoshikimate 1-Carboxyvinyltransferase | Phosphoenolpyruvate + 3-phosphoshikimate -> Phosphate + 5-O--1-Carboxyvinyl-3-phosphoshikimate | cytosol | 2.5.1.19 | gvh:HMPREF9231_0977 | -
Chorismate Synthase | 5-O--1-Carboxyvinyl-3-phosphoshikimate -> Phosphate + Chorismate | cytosol | 4.2.3.5 | gvg:HMPREF0421_21087 | -
Chorismate Mutase | Chorismate -> Prephenate | cytosol | 5.4.99.5 | gvh:HMPREF9231_0415 or gvg:HMPREF0421_20057 | -
Prephenate Dehydratase | Prephenate + H+ -> H2O + CO2 + Phenylpyruvate | cytosol | 4.2.1.51, 4.2.1.91 | gvh:HMPREF9231_0415 or bbay:A4V04_08065 or vbr:A6E01_16510 | -
Prephenate Dehydrogenase | NAD + Prephenate -> NADH + CO2 + p-hydroxyphenylpyruvate | cytosol | 1.3.1.12 | gvg:HMPREF0421_21121 | -
L-Arogenate hydro-lyase (decarboxylating) | Pretyrosine + H+ -> H2O + CO2 + L-Phenylalanine | cytosol | 4.2.1.51, 4.2.1.91 | gvh:HMPREF9231_0415 or bbay:A4V04_08065 or vbr:A6E01_16510 | -
Shikimate 5-Dehydrogenase | NADP + Shikimate <-> NADPH + H+ + 3-Dehydroshikimate | cytosol | 1.1.1.25, 1.1.1.282 | gvg:HMPREF0421_20764 or ptp:RCA23_c30470 | -
3-DEHYDROQUINATE-DEHYDRATASE-RXN | 5-Dehydroquinate <-> 3-Dehydroshikimate + H2O | cytosol | 4.2.1.10 | gvh:HMPREF9231_0451 | -
Dahpsyn-Rxn.N | H2O + Phosphoenolpyruvate + D-Erythrose4-phosphate -> Phosphate + DAHP | cytosol | 2.5.1.54, 4.1.2.15 | gvg:HMPREF0421_20347 | -
3-Dehydroquinate-Synthase-Rxn.D | DAHP -> 5-Dehydroquinate + Phosphate | cytosol | 4.2.3.4 | gvg:HMPREF0421_21086 | -
ANPRT | Anthranilate + PRPP -> N-5-phosphoribosyl-anthranilate + PPi + H+ | cytosol | 2.4.2.18 | daa:AKL17_1428 | -

Genes: gvg:HMPREF0421_21086, gvh:HMPREF9231_0451, gvg:HMPREF0421_21087, gvh:HMPREF9231_0415, bbay:A4V04_08065, vbr:A6E01_16510, gvg:HMPREF0421_20057, gvg:HMPREF0421_21121, gvh:HMPREF9231_0977, gvg:HMPREF0421_20764, ptp:RCA23_c30470, gvg:HMPREF0421_20347, daa:AKL17_1428